Pentose phosphate pathway in Staphylococcus sciuri FDAARGOS 285
Subsystem of EMBL GEMs Staphylococcus sciuri FDAARGOS 285, a genome-scale metabolic model of Staphylococcus sciuri FDAARGOS 285. It holds 10 reactions and 11 genes.
The model file names no subsystems; reactions are grouped by the subsystem or pathway that their identifiers have in BiGG, VMH, KEGG or MetaCyc, so a group may be only a fragment of its pathway.

1. 2-dehydro-3-deoxy-phosphogluconate aldolase, EC 4.1.2.55
   2-Dehydro-3-deoxy-D-gluconate 6-phosphate → Glyceraldehyde 3-phosphate + Pyruvate  (cytosol)
   Genes: WP_058590825.1 or WP_078355574.1

2. Transaldolase, EC 2.2.1.2
   Glyceraldehyde 3-phosphate + Sedoheptulose 7-phosphate ⇌ D-Erythrose 4-phosphate + D-Fructose 6-phosphate  (cytosol)
   Genes: WP_088592275.1

3. Transketolase, EC 2.2.1.1
   D-Erythrose 4-phosphate + D-Xylulose 5-phosphate ⇌ D-Fructose 6-phosphate + Glyceraldehyde 3-phosphate  (cytosol)
   Genes: WP_088592382.1

4. Transketolase, EC 2.2.1.1
   Alpha-D-Ribose 5-phosphate + D-Xylulose 5-phosphate ⇌ Glyceraldehyde 3-phosphate + Sedoheptulose 7-phosphate  (cytosol)
   Genes: WP_088592382.1

5. Glucose 6-phosphate dehydrogenase, EC 1.1.1.49
   D-Glucose 6-phosphate + NADP+ ⇌ 6-phospho-D-glucono-1,5-lactone + H+ + NADPH  (cytosol)
   Genes: WP_058592327.1

6. 6-phosphogluconolactonase, EC 3.1.1.31
   6-phospho-D-glucono-1,5-lactone + H2O → 6-Phospho-D-gluconate + H+  (cytosol)
   Genes: WP_084756434.1

7. Phosphogluconate dehydrogenase, EC 1.1.1.44
   6-Phospho-D-gluconate + NADP+ → CO2 + NADPH + D-Ribulose 5-phosphate  (cytosol)
   Genes: WP_058592325.1

8. Ribulose 5-phosphate 3-epimerase, EC 5.1.3.1
   D-Ribulose 5-phosphate ⇌ D-Xylulose 5-phosphate  (cytosol)
   Genes: WP_058591365.1

9. Ribose-5-phosphate isomerase, EC 5.3.1.6
   Alpha-D-Ribose 5-phosphate ⇌ D-Ribulose 5-phosphate  (cytosol)
   Genes: WP_025904473.1 or WP_084755296.1

10. Glucose 6 phosphate isomerase, EC 5.3.1.9
   D-Glucose 6-phosphate ⇌ Beta D glucose 6 phosphate  (cytosol)
   Genes: WP_058591476.1

Genes: WP_058590825.1, WP_078355574.1, WP_058592327.1, WP_058591476.1, WP_058592325.1, WP_084756434.1, WP_058591365.1, WP_025904473.1, WP_084755296.1, WP_088592275.1, WP_088592382.1